# Ribosome biogenesis in eukaryotes - Alteromonas mediterranea DE
KEGG pathway amc03008
Organism: Alteromonas mediterranea DE (Prokaryotes > Bacteria > other Gammaproteobacteria > Alteromonas)
Derived from the reference map by orthology, which does not show that the pathway is active here.
Only part of this genome's gene assignments is listed here.
Class: Genetic Information Processing > Translation

Genes
* rnc (MADE_1012515): ribonuclease III [K03685; EC 3.1.26.3]
